Anaplerotic Reactions in an organism or community that the file does not name
Subsystem of E. coli iJR904 (bioasp/meneco-pp), a genome-scale metabolic model of an organism or community that the file does not name. It holds 8 reactions.
The model file names no subsystems; reactions are grouped by the subsystem or pathway that their identifiers have in BiGG, VMH, KEGG or MetaCyc, so a group may be only a fragment of its pathway.

reaction | equation | compartment | EC | gene rule | PMID
Isocitrate lyase | Isocitrate → Succinate + Glyoxylate | cytosol | 4.1.3.1 | - | -
Malate synthase | Acetyl-CoA + Glyoxylate + H2O → H+ + mal-L + CoA | cytosol | 2.3.3.9 | - | -
Malic enzyme (NAD) | mal-L + NAD+ → Pyruvate + CO2 + NADH | cytosol | 1.1.1.38, 1.1.1.39 | - | -
Malic enzyme (NADP) | mal-L + NADP+ → Pyruvate + CO2 + NADPH | cytosol | 1.1.1.40 | - | -
Inorganic diphosphatase | H2O + Diphosphate → H+ + 2 Phosphate | cytosol | 3.6.1.1 | - | -
Inorganic triphosphatase | H2O + Inorganic triphosphate → H+ + Diphosphate + Phosphate | cytosol | 3.6.1.25 | - | -
Phosphoenolpyruvate carboxylase | CO2 + H2O + Phosphoenolpyruvate → H+ + Phosphate + Oxaloacetate | cytosol | 4.1.1.31 | - | -
Phosphoenolpyruvate carboxykinase | ATP C10H12N5O13P3 + Oxaloacetate → CO2 + ADP C10H12N5O10P2 + Phosphoenolpyruvate | cytosol | 4.1.1.49 | - | -